Lactobacillus kunkeei strain LAnu (Tjmoutinho/Lactobacillus): Valine, leucine and isoleucine degradation
Organism: Apilactobacillus kunkeei
3 reactions and 1 gene.
The model file names no subsystems; reactions are grouped by the subsystem or pathway that their identifiers have in BiGG, VMH, KEGG or MetaCyc, so a group may be only a fragment of its pathway.

1. acetyl-CoA:propanoyl-CoA 2-C-acetyltransferase (rxn00676_c), EC 2.3.1.16, 2.3.1.9
   Acetyl-CoA + Propionyl-CoA <-> CoA + 2-Methylacetoacetyl-CoA  (cytosol)
   Genes: 148814_._15_._peg_._83

2. L-Isoleucine:2-oxoglutarate aminotransferase (rxn01575_c), EC 2.6.1.42
   2-Oxoglutarate + L-Isoleucine -> L-Glutamate + 3MOP  (cytosol)

3. L-leucine:NAD+ oxidoreductase(deaminating) (rxn00804_c), EC 1.4.1.9
   H2O + NAD + L-Leucine -> NADH + NH3 + H+ + 4MOP  (cytosol)